Pathway: Sulfur metabolism - Riemerella anatipestifer RA-GD
KEGG pathway rar00920
Organism: Riemerella anatipestifer RA-GD (Prokaryotes > Bacteria > Bacteroidota > Riemerella)
Genes are placed on KEGG's reference pathway by orthology. The organism may not use every step.
Class: Metabolism > Energy metabolism

Cysteine biosynthesis, serine => cysteine (module M00021, complete in this genome)
1. L-Serine => O-Acetyl-L-serine. L-Serine + Acetyl-CoA <=> O-Acetyl-L-serine + CoA (R00586, EC 2.3.1.30). Catalysed by serine O-acetyltransferase: RIA_1385, RIA_0558.
2. O-Acetyl-L-serine + Hydrogen sulfide => L-Cysteine. O-Acetyl-L-serine + Hydrogen sulfide <=> L-Cysteine + Acetate (R00897, EC 2.5.1.47). Catalysed by cysteine synthase: RIA_0557.

Further reactions
* 3'-Phosphoadenylyl sulfate => Adenylyl sulfate. 3'-Phosphoadenylyl sulfate + H2O <=> Adenylyl sulfate + Orthophosphate (R00508, EC 3.1.3.7). Catalysed by bifunctional oligoribonuclease and PAP phosphatase NrnA: RIA_1226.
* O-Succinyl-L-homoserine + Hydrogen sulfide => Succinate + L-Homocysteine. O-Succinyl-L-homoserine + Hydrogen sulfide <=> L-Homocysteine + Succinate (R01288, EC 2.5.1.-). Catalysed by O-succinylhomoserine sulfhydrylase: RIA_0613.
* L-Homoserine => O-Succinyl-L-homoserine. Succinyl-CoA + L-Homoserine <=> CoA + O-Succinyl-L-homoserine (R01777, EC 2.3.1.46). Catalysed by homoserine O-acetyltransferase/O-succinyltransferase: RIA_0611.

Modules complete in this genome
* Cysteine biosynthesis, serine => cysteine (M00021)
